GCA_029023865.1 (dienerlab/2026_strain_course): menaquinol-7 biosynthesis
Organism: an organism or community that the file does not name
3 reactions and 1 gene.

1. rxn04674 (rxn04674_c0), EC 2.1.1.163
   S-Adenosyl-L-methionine + Demethylphylloquinone → H+ + S-Adenosyl-homocysteine + Vitamin K1  (cytosol)
   Genes: CP118969_1_752

2. S-adenosylmethione:2-demthylmenaquinole methyltransferase (menaquinone 8) (rxn08130_c0), EC 2.1.1.163
   S-Adenosyl-L-methionine + 2-Demethylmenaquinol 8 → H+ + S-Adenosyl-homocysteine + Menaquinol 8  (cytosol)
   Genes: CP118969_1_752

3. RXN-9220 (rxn25456_c0), EC 2.1.1.163
   S-Adenosyl-L-methionine + 2-[(2E,6E,10E,14E,18E)-3,7,11,15,19,23-hexamethyltetracosa-2,6,10,14,18,22-hexaen-1-yl]naphthalene-1,4-diol → H+ + S-Adenosyl-homocysteine + Menaquinol6  (cytosol)
   Genes: CP118969_1_752